A KEGG organism pathway
Organism: Moraxella catarrhalis BBH18 (Prokaryotes > Bacteria > other Gammaproteobacteria > Moraxella)
Derived from the reference map by orthology, which does not show that the pathway is active here.

Genes
  ligA (MCR_1715): DNA ligase (NAD+) [K01972; EC 6.5.1.2]
  dnaB (MCR_1035): replicative DNA helicase [K02314; EC 5.6.2.3]
  dnaG (MCR_1054): DNA primase [K02316; EC 2.7.7.101]
  polA (MCR_1683): DNA polymerase I [K02335; EC 2.7.7.7]
  dnaE (MCR_1178): DNA polymerase III subunit alpha [K02337; EC 2.7.7.7]
  dnaN (MCR_0003): DNA polymerase III subunit beta [K02338; EC 2.7.7.7]
  holA (MCR_1297): DNA polymerase III subunit delta [K02340; EC 2.7.7.7]
  holB (MCR_0821): DNA polymerase III subunit delta' [K02341; EC 2.7.7.7]
  dnaX (MCR_1017): DNA polymerase III subunit gamma/tau [K02343; EC 2.7.7.7]
  ssb (MCR_0170): single-strand DNA-binding protein [K03111]
  MCR_1165: ribonuclease HII [K03470; EC 3.1.26.4]
  dnaQ (MCR_0879): ribonuclease HI / DNA polymerase III subunit epsilon [K14159; EC 3.1.26.4, 2.7.7.7]

Name of this pathway: DNA replication - Moraxella catarrhalis BBH18
KEGG pathway mct03030
Class: Genetic Information Processing > Replication and repair
